A KEGG organism pathway
Organism: Helicobacter pylori oki828 (Prokaryotes > Bacteria > Campylobacterota > Helicobacter)
Derived from the reference map by orthology, which does not show that the pathway is active here.

Genes:
  HPOKI828_05700: 16S ribosomal RNA [K01977]
  HPOKI828_07205: 16S ribosomal RNA [K01977]
  HPOKI828_05070: 23S ribosomal RNA [K01980]
  HPOKI828_07020: 23S ribosomal RNA [K01980]
  HPOKI828_05060: 5S ribosomal RNA [K01985]
  HPOKI828_07010: 5S ribosomal RNA [K01985]
  HPOKI828_05230: 30S ribosomal protein S1 [K02945]
  HPOKI828_00270: 30S ribosomal protein S2 [K02967]
  HPOKI828_06655: 30S ribosomal protein S3 [K02982]
  HPOKI828_06560: 30S ribosomal protein S4 [K02986]
  HPOKI828_06600: 30S ribosomal protein S5 [K02988]
  HPOKI828_06305: 30S ribosomal protein S6 [K02990]
  HPOKI828_05995: 30S ribosomal protein S7 [K02992]
  HPOKI828_06615: 30S ribosomal protein S8 [K02994]
  HPOKI828_00485: 30S ribosomal protein S9 [K02996]
  rpsJ (HPOKI828_06690): 30S ribosomal protein S10 [K02946]
  HPOKI828_06565: 30S ribosomal protein S11 [K02948]
  HPOKI828_06000: 30S ribosomal protein S12 [K02950]
  HPOKI828_06570: 30S ribosomal protein S13 [K02952]
  rpsN (HPOKI828_06620): 30S ribosomal protein S14 [K02954]
  HPOKI828_02130: 30S ribosomal protein S15 [K02956]
  HPOKI828_05735: 30S ribosomal protein S16 [K02959]
  HPOKI828_06640: 30S ribosomal protein S17 [K02961]
  HPOKI828_06295: 30S ribosomal protein S18 [K02963]
  HPOKI828_06665: 30S ribosomal protein S19 [K02965]
  HPOKI828_00445: 30S ribosomal protein S20 [K02968]
  HPOKI828_02865: 30S ribosomal protein S21 [K02970]
  HPOKI828_06025: 50S ribosomal protein L1 [K02863]
  rplB (HPOKI828_06670): 50S ribosomal protein L2 [K02886]
  HPOKI828_06685: 50S ribosomal protein L3 [K02906]
  HPOKI828_06680: 50S ribosomal protein L4 [K02926]
  HPOKI828_06625: 50S ribosomal protein L5 [K02931]
  HPOKI828_06610: 50S ribosomal protein L6 [K02933]
  HPOKI828_02770: 50S ribosomal protein L9 [K02939]
  HPOKI828_06020: 50S ribosomal protein L10 [K02864]
  HPOKI828_06030: 50S ribosomal protein L11 [K02867]
  rplL (HPOKI828_06015): 50S ribosomal protein L7/L12 [K02935]
  HPOKI828_00490: 50S ribosomal protein L13 [K02871]
  HPOKI828_06635: 50S ribosomal protein L14 [K02874]
  HPOKI828_06595: 50S ribosomal protein L15 [K02876]
  HPOKI828_06650: 50S ribosomal protein L16 [K02878]
  HPOKI828_06550: 50S ribosomal protein L17 [K02879]
  HPOKI828_06605: 50S ribosomal protein L18 [K02881]
  HPOKI828_05715: 50S ribosomal protein L19 [K02884]
  HPOKI828_00700: 50S ribosomal protein L20 [K02887]
  HPOKI828_01590: 50S ribosomal protein L21 [K02888]
  HPOKI828_06660: 50S ribosomal protein L22 [K02890]
  HPOKI828_06675: 50S ribosomal protein L23 [K02892]
  rplX (HPOKI828_06630): 50S ribosomal protein L24 [K02895]
  HPOKI828_07495: 50S ribosomal protein L25 [K02897]
  HPOKI828_01595: 50S ribosomal protein L27 [K02899]
  HPOKI828_02650: 50S ribosomal protein L28 [K02902]
  HPOKI828_06645: 50S ribosomal protein L29 [K02904]
  HPOKI828_02810: 50S ribosomal protein L31 [K02909]
  HPOKI828_01075: 50S ribosomal protein L32 [K02911]
  HPOKI828_06050: 50S ribosomal protein L33 [K02913]
  HPOKI828_00695: 50S ribosomal protein L35 [K02916]
  rpmJ (HPOKI828_06575): 50S ribosomal protein L36 [K02919]

This pathway is Ribosome - Helicobacter pylori oki828.
KEGG pathway hpyh03010
Class: Genetic Information Processing > Translation
